(S)-lactate fermentation to propanoate, acetate and hydrogen in an organism or community that the file does not name
Subsystem of filtered-Reactions.tbl (DriesClose/Validation-PaRMMoSaHN), a genome-scale metabolic model of an organism or community that the file does not name. It holds 9 reactions and 10 genes.

reaction | equation | compartment | EC | gene rule | PMID
ATP:acetate phosphotransferase | ATP + Acetate <=> ADP + Acetylphosphate | cytosol | 2.7.2.1 | EABAIN_11190 or EABAIN_11195 | -
acetyl-CoA:phosphate acetyltransferase | Phosphate + Acetyl-CoA <=> CoA + Acetylphosphate | cytosol | 2.3.1.8 | EABAIN_08950 | -
(S)-Lactate:NAD+ oxidoreductase | NAD + L-Lactate <=> H+ + Pyruvate + NADH | cytosol | 1.1.1.27 | EABAIN_02085 or EABAIN_02425 or EABAIN_06020 or EABAIN_07165 | -
Acetyl-CoA:formate C-acetyltransferase | Pyruvate + CoA => Acetyl-CoA + Formate | cytosol | 2.3.1.54 | EABAIN_03315 | -
Pyruvate:carbon-dioxide ligase (ADP-forming) | Pyruvate + ATP + H2CO3 => Phosphate + H+ + ADP + Oxaloacetate | cytosol | 6.4.1.1 | EABAIN_03340 | -
(S)-malate hydro-lyase (fumarate-forming) | L-Malate <=> H2O + Fumarate | cytosol | 4.2.1.2 | - | -
3-Mercaptolactate:NAD+ oxidoreductase | NAD + 3-Mercaptolactate <=> H+ + NADH + Mercaptopyruvate | cytosol | 1.1.1.27 | EABAIN_02085 or EABAIN_02425 or EABAIN_06020 or EABAIN_07165 | -
propanoyl-CoA:formate C-propanoyltransferase | CoA + 2-Oxobutyrate => Formate + Propionyl-CoA | cytosol | 2.3.1.54 | EABAIN_03315 | -
methylmalonyl-CoA carboxy-lyase | H+ + L-methylmalonyl-CoA => CO2 + Propionyl-CoA | cytosol | 4.1.1.9 | EABAIN_04200 | -